One subsystem of AGORA2 Escherichia coli KTE178, a genome-scale metabolic model of Escherichia coli KTE178, version 2.01: 24 reactions and 43 genes.

- Acetaldehyde + CoA + NAD+ ⇌ Acetyl-CoA + H+ + NADH in the cytosol. acetaldehyde dehydrogenase (acetylating) (EC 1.2.1.10), encoded by A137_RS15115 or A137_RS09020. MetaNetX MNXR353.
- Acetyl-CoA + Carboxybiotin-carboxyl-carrier protein → Holocarboxylase (biotin covalent bound to Lys residue of apoC) + Malonyl-CoA in the cytosol. Acetyl-CoA:carbon-dioxide ligase (ADP-forming) (EC 6.4.1.2), encoded by A137_RS09550 and A137_RS20995. MetaNetX MNXR48676.
- Acetyl-CoA + CO2 + Reduced ferredoxin ⇌ CoA + Oxidized ferredoxin + H+ + Pyruvate in the cytosol. Pyruvate-flavodoxin oxidoreductase (EC 1.2.7.-) (EC 1.2.7.1), encoded by A137_RS14320. MetaNetX MNXR84837.
- D-lactate + NAD+ ⇌ H+ + NADH + Pyruvate in the cytosol. D-Lactate Dehydrogenase (EC 1.1.1.28), encoded by A137_RS14305 or A137_RS10430. Rhea 16372; KEGG R00704; MetaNetX MNXR101037.
- CoA + Pyruvate → Acetyl-CoA + Formate in the cytosol. pyruvate formate lyase (EC 2.3.1.54), encoded by (A137_RS05215 or A137_RS01040 or A137_RS18050) or (A137_RS18045 or A137_RS17670 or A137_RS01035). MetaNetX MNXR4175.
- Acetyl-CoA + phosphate ⇌ Acetyl phosphate + CoA in the cytosol. phosphotransacetylase (EC 2.3.1.8), encoded by A137_RS09640. MetaNetX MNXR4502.
- Acetate + ATP ⇌ Acetyl phosphate + ADP in the cytosol. acetate kinase (EC 2.7.2.1), encoded by A137_RS05210 or A137_RS09645. MetaNetX MNXR390.
- Acetyl phosphate + H2O → Acetate + H+ + phosphate in the cytosol. acylphosphatase (2) (EC 3.6.1.7), encoded by A137_RS17165. MetaNetX MNXR461.
- Formate + H+ → CO2 + Hydrogen in the cytosol. Formate-hydrogen lyase (EC 1.2.1.2, 1.12.1.2), no gene assigned. MetaNetX MNXR68996.
- H2O + Pyruvate + Ubiquinone-8 → Acetate + CO2 + Ubiquinol-8 in the cytosol. pyruvate oxidase (EC 1.2.2.2), encoded by A137_RS17810. MetaNetX MNXR55841.
- CO2 + NADH + Succinyl-CoA → 2-Oxoglutarate + CoA + NAD+ in the cytosol. 2-Oxogluterate synthase (EC 1.2.4.2, 1.8.1.4, 2.3.1.61), encoded by (A137_RS18510 or A137_RS24080) or A137_RS24070 or (A137_RS18505 or A137_RS24075). MetaNetX MNXR595.
- D-Glyceraldehyde + H+ + NADH ⇌ Glycerol + NAD+ in the cytosol. alcohol dehydrogenase (glycerol) (EC 1.1.1.1), encoded by A137_RS22930 or A137_RS20280 or A137_RS01410 or A137_RS18730 or A137_RS02915 or A137_RS15115 or A137_RS14030. MetaNetX MNXR68334.
- H2O + (S)-lactaldehyde + NAD+ → 2 H+ + L-lactate + NADH in the cytosol. Lactaldehyde Dehydrogenase (EC 1.2.1.22), encoded by A137_RS02925 or A137_RS14260. Rhea 14280; KEGG R01446; MetaNetX MNXR101018.
- 2 Ferricytochrome c + L-lactate → 2 Ferrocytochrome C + 2 H+ + Pyruvate in the cytosol. L-Lactate dehydrogenase, irreversible, encoded by A137_RS02840.
- L-lactate + Ubiquinone-8 → Pyruvate + Ubiquinol-8 in the cytosol. L-Lactate dehydrogenase (ubiquinone) (EC 1.1.2.3), encoded by A137_RS02840. MetaNetX MNXR55668.
- L-lactate + Menaquinone 8 → Menaquinol 8 + Pyruvate in the cytosol. L-Lactate dehydrogenase (menaquinone) (EC 1.1.2.3), encoded by A137_RS02840. MetaNetX MNXR69304.
- L-malate + NADP+ → CO2 + NADPH + Pyruvate in the cytosol. Malic Enzyme (NADP) (EC 1.1.1.40), encoded by A137_RS08980. Rhea 18256; KEGG R00216; MetaNetX MNXR101443.
- H+ + Oxaloacetate + phosphate ⇌ CO2 + H2O + Phosphoenolpyruvate in the cytosol. phosphoenolpyruvate carboxylase, reversible (EC 4.1.1.31), encoded by A137_RS01015. MetaNetX MNXR4381.
- glycerone + Phosphoenolpyruvate → Dihydroxyacetone phosphate + Pyruvate in the cytosol. Dihydroxyacetone phosphotransferase (EC 2.7.1.121), encoded by (A137_RS15470 or A137_RS22715) or (A137_RS22715 or A137_RS15470) or (A137_RS15470 or A137_RS22715) or (A137_RS22710 or A137_RS15465) or (A137_RS15470 or A137_RS22715) or (A137_RS22705 or A137_RS15460). MetaNetX MNXR1539.
- Dihydroxyacetone phosphate → methylglyoxal + phosphate in the cytosol. Methylglyoxal Synthase (EC 4.2.3.3), encoded by A137_RS17190. Rhea 17940; KEGG R01016; MetaNetX MNXR101551.
- Reduced glutathione + methylglyoxal → (R)-S-lactoylglutathionate(1-) in the cytosol. Lactoylglutathione Lyase (EC 4.4.1.5), encoded by A137_RS13205. Rhea 19072; KEGG R02530; MetaNetX MNXR100355.
- H2O + (R)-S-lactoylglutathionate(1-) → Reduced glutathione + H+ + D-lactate in the cytosol. Hydroxyacylglutathione Hydrolase (EC 3.1.2.6), encoded by A137_RS20880. Rhea 25248; KEGG R01736; MetaNetX MNXR100353.
- 2 Ferricytochrome c + D-lactate → 2 Ferrocytochrome C + 2 H+ + Pyruvate in the cytosol. D-Lactate dehydrogenase irreversible (EC 1.1.2.4, 1.1.2.5), encoded by A137_RS14305 or A137_RS10430. MetaNetX MNXR68632.
- D-lactate + Ubiquinone-8 → Pyruvate + Ubiquinol-8 in the cytosol. D-lactate dehydrogenase (EC 1.1.2.4), encoded by A137_RS10430 or A137_RS14305. MetaNetX MNXR69308.

Subsystem: Pyruvate metabolism